# Biosynthesis of secondary metabolites - Thalassolituus oleivorans R6-15 (part 1 of 2)
KEGG pathway tor01110
Organism: Thalassolituus oleivorans R6-15 (Prokaryotes > Bacteria > other Gammaproteobacteria > Thalassolituus)
Genes are placed on KEGG's reference pathway by orthology. The organism may not use every step.
Class: Pathway map

Valine/isoleucine biosynthesis, pyruvate => valine / 2-oxobutanoate => isoleucine (module M00019, complete in this genome):
Step 1: Pyruvate <=> (S)-2-Acetolactate. (S)-2-Acetolactate + CO2 <=> 2 Pyruvate (R00226, EC 2.2.1.6). Catalysed by acetolactate synthase I/II/III large subunit: R615_03390; acetolactate synthase I/III small subunit: R615_03395.
Step 2: (S)-2-Acetolactate <=> 3-Hydroxy-3-methyl-2-oxobutanoic acid (R05071, EC 1.1.1.86). Catalysed by ketol-acid reductoisomerase: R615_15355.
Step 3: 3-Hydroxy-3-methyl-2-oxobutanoic acid <=> (R)-2,3-Dihydroxy-3-methylbutanoate. (R)-2,3-Dihydroxy-3-methylbutanoate + NADP+ <=> 3-Hydroxy-3-methyl-2-oxobutanoic acid + NADPH + H+ (R04440, EC 1.1.1.86). Catalysed by ketol-acid reductoisomerase: R615_15355.
  Alternative to steps 2-3: (S)-2-Acetolactate => (R)-2,3-Dihydroxy-3-methylbutanoate. (R)-2,3-Dihydroxy-3-methylbutanoate + NADP+ <=> (S)-2-Acetolactate + NADPH + H+ (R04439, EC 1.1.1.86). Catalysed by ketol-acid reductoisomerase: R615_15355.
Step 4: (R)-2,3-Dihydroxy-3-methylbutanoate <=> 3-Methyl-2-oxobutanoic acid. (R)-2,3-Dihydroxy-3-methylbutanoate <=> 3-Methyl-2-oxobutanoic acid + H2O (R04441, EC 4.2.1.9). Catalysed by dihydroxy-acid dehydratase: R615_01650.
Step 5: 3-Methyl-2-oxobutanoic acid <=> L-Valine. L-Valine + 2-Oxoglutarate <=> 3-Methyl-2-oxobutanoic acid + L-Glutamate (R01214, EC 2.6.1.42). Catalysed by branched-chain amino acid aminotransferase: R615_01380.
Step 6: New starting compound: 2-Oxobutanoate <=> (S)-2-Aceto-2-hydroxybutanoate. Pyruvate + 2-Oxobutanoate <=> (S)-2-Aceto-2-hydroxybutanoate + CO2 (R08648, EC 2.2.1.6). Catalysed by acetolactate synthase I/II/III large subunit: R615_03390; acetolactate synthase I/III small subunit: R615_03395.
Step 7: (S)-2-Aceto-2-hydroxybutanoate <=> (R)-3-Hydroxy-3-methyl-2-oxopentanoate (R05069, EC 1.1.1.86). Catalysed by ketol-acid reductoisomerase: R615_15355.
Step 8: (R)-3-Hydroxy-3-methyl-2-oxopentanoate <=> (R)-2,3-Dihydroxy-3-methylpentanoate. (R)-2,3-Dihydroxy-3-methylpentanoate + NADP+ <=> (R)-3-Hydroxy-3-methyl-2-oxopentanoate + NADPH + H+ (R05068, EC 1.1.1.86). Catalysed by ketol-acid reductoisomerase: R615_15355.
Step 9: (R)-2,3-Dihydroxy-3-methylpentanoate <=> (S)-3-Methyl-2-oxopentanoic acid. (R)-2,3-Dihydroxy-3-methylpentanoate <=> (S)-3-Methyl-2-oxopentanoic acid + H2O (R05070, EC 4.2.1.9). Catalysed by dihydroxy-acid dehydratase: R615_01650.
Step 10: (S)-3-Methyl-2-oxopentanoic acid <=> L-Isoleucine. L-Isoleucine + 2-Oxoglutarate <=> (S)-3-Methyl-2-oxopentanoic acid + L-Glutamate (R02199, EC 2.6.1.42). Catalysed by branched-chain amino acid aminotransferase: R615_01380.

Heme biosynthesis, plants and bacteria, glutamate => heme (module M00121, complete in this genome):
Step 1: L-Glutamate <=> L-Glutamyl-tRNA(Glu). tRNA(Glu) + L-Glutamate + ATP <=> L-Glutamyl-tRNA(Glu) + Diphosphate + AMP (R05578, EC 6.1.1.17). Catalysed by glutamyl-tRNA synthetase: R615_08095.
Step 2: L-Glutamyl-tRNA(Glu) <=> (S)-4-Amino-5-oxopentanoate. L-Glutamyl-tRNA(Glu) + NADPH + H+ <=> (S)-4-Amino-5-oxopentanoate + tRNA(Glu) + NADP+ (R04109, EC 1.2.1.70). Catalysed by glutamyl-tRNA reductase: R615_13240.
Step 3: (S)-4-Amino-5-oxopentanoate <=> 5-Aminolevulinate. 5-Aminolevulinate <=> (S)-4-Amino-5-oxopentanoate (R02272, EC 5.4.3.8). Catalysed by glutamate-1-semialdehyde 2,1-aminomutase: R615_01435.
Step 4: 5-Aminolevulinate <=> Porphobilinogen. 2 5-Aminolevulinate <=> Porphobilinogen + 2 H2O (R00036, EC 4.2.1.24). Catalysed by porphobilinogen synthase: R615_16650.
Step 5: Porphobilinogen <=> Hydroxymethylbilane. 4 Porphobilinogen + H2O <=> Hydroxymethylbilane + 4 Ammonia (R00084, EC 2.5.1.61). Catalysed by hydroxymethylbilane synthase: R615_17205.
Step 6: Hydroxymethylbilane <=> Uroporphyrinogen III. Hydroxymethylbilane <=> Uroporphyrinogen III + H2O (R03165, EC 4.2.1.75). Catalysed by uroporphyrinogen-III synthase: R615_17200.
Step 7: Uroporphyrinogen III <=> Coproporphyrinogen III. Uroporphyrinogen III <=> Coproporphyrinogen III + 4 CO2 (R03197, EC 4.1.1.37). Catalysed by uroporphyrinogen decarboxylase: hemE (R615_15210).
Step 8: Coproporphyrinogen III <=> Protoporphyrinogen IX. Coproporphyrinogen III + Oxygen <=> Protoporphyrinogen IX + 2 CO2 + 2 H2O (R03220, EC 1.3.3.3). Catalysed by coproporphyrinogen III oxidase: R615_00580. Alternatively: Coproporphyrinogen III + 2 S-Adenosyl-L-methionine <=> Protoporphyrinogen IX + 2 CO2 + 2 L-Methionine + 2 5'-Deoxyadenosine (R06895, EC 1.3.98.3). Catalysed by oxygen-independent coproporphyrinogen III oxidase: R615_12100.
Step 9: Protoporphyrinogen IX => Protoporphyrin. Protoporphyrinogen IX + 3 Acceptor <=> Protoporphyrin + 3 Reduced acceptor (R12605, EC 1.3.99.-). Catalysed by protoporphyrinogen IX oxidase: R615_01440.
Step 10: Protoporphyrin <=> Heme. Protoporphyrin + Fe2+ <=> Heme + 2 H+ (R00310, EC 4.98.1.1). Catalysed by protoporphyrin/coproporphyrin ferrochelatase: R615_12980.

Riboflavin biosynthesis, plants and bacteria, GTP => riboflavin/FMN/FAD (module M00125, complete in this genome):
Step 1: GTP <=> 2,5-Diamino-6-(5-phospho-D-ribosylamino)pyrimidin-4(3H)-one. GTP + 4 H2O <=> Formate + 2,5-Diamino-6-(5-phospho-D-ribosylamino)pyrimidin-4(3H)-one + 2 Orthophosphate (R00425, EC 3.5.4.25). Catalysed by GTP cyclohydrolase II: R615_15120; 3,4-dihydroxy 2-butanone 4-phosphate synthase / GTP cyclohydrolase II: R615_14785.
Step 2: 2,5-Diamino-6-(5-phospho-D-ribosylamino)pyrimidin-4(3H)-one <=> 5-Amino-6-(5'-phosphoribosylamino)uracil. 2,5-Diamino-6-(5-phospho-D-ribosylamino)pyrimidin-4(3H)-one + H2O <=> 5-Amino-6-(5'-phosphoribosylamino)uracil + Ammonia (R03459, EC 3.5.4.26). Catalysed by diaminohydroxyphosphoribosylaminopyrimidine deaminase / 5-amino-6-(5-phosphoribosylamino)uracil reductase: ribD (R615_14775).
Step 3: 5-Amino-6-(5'-phosphoribosylamino)uracil <=> 5-Amino-6-(5'-phospho-D-ribitylamino)uracil. 5-Amino-6-(5'-phospho-D-ribitylamino)uracil + NADP+ <=> 5-Amino-6-(5'-phosphoribosylamino)uracil + NADPH + H+ (R03458, EC 1.1.1.193). Catalysed by diaminohydroxyphosphoribosylaminopyrimidine deaminase / 5-amino-6-(5-phosphoribosylamino)uracil reductase: ribD.
Step 4: 5-Amino-6-(5'-phospho-D-ribitylamino)uracil <=> 5-Amino-6-(1-D-ribitylamino)uracil. 5-Amino-6-(5'-phospho-D-ribitylamino)uracil + H2O <=> 5-Amino-6-(1-D-ribitylamino)uracil + Orthophosphate (R07280, EC 3.1.3.104). Catalysed by FMN hydrolase / 5-amino-6-(5-phospho-D-ribitylamino)uracil phosphatase: R615_01175.
Step 5: New starting compound: D-Ribulose 5-phosphate <=> L-3,4-Dihydroxybutan-2-one 4-phosphate. D-Ribulose 5-phosphate <=> L-3,4-Dihydroxybutan-2-one 4-phosphate + Formate (R07281, EC 4.1.99.12). Catalysed by 3,4-dihydroxy 2-butanone 4-phosphate synthase / GTP cyclohydrolase II: R615_14785.
Step 6: 5-Amino-6-(1-D-ribitylamino)uracil + L-3,4-Dihydroxybutan-2-one 4-phosphate <=> 6,7-Dimethyl-8-(D-ribityl)lumazine. 5-Amino-6-(1-D-ribitylamino)uracil + L-3,4-Dihydroxybutan-2-one 4-phosphate <=> 6,7-Dimethyl-8-(D-ribityl)lumazine + 2 H2O + Orthophosphate (R04457, EC 2.5.1.78). Catalysed by 6,7-dimethyl-8-ribityllumazine synthase: R615_13685, ribH (R615_14790).
Step 7: 6,7-Dimethyl-8-(D-ribityl)lumazine <=> Riboflavin. 2 6,7-Dimethyl-8-(D-ribityl)lumazine <=> Riboflavin + 5-Amino-6-(1-D-ribitylamino)uracil (R00066, EC 2.5.1.9). Catalysed by riboflavin synthase: R615_11375, R615_14780.
Step 8: Riboflavin <=> FMN. ATP + Riboflavin <=> ADP + FMN (R00549, EC 2.7.1.26). Catalysed by riboflavin kinase / FMN adenylyltransferase: R615_03285.
Step 9: FMN <=> FAD. ATP + FMN <=> Diphosphate + FAD (R00161, EC 2.7.7.2). Catalysed by riboflavin kinase / FMN adenylyltransferase: R615_03285.

Histidine biosynthesis, PRPP => histidine (module M00026, complete in this genome):
Step 1: 5-Phospho-alpha-D-ribose 1-diphosphate <=> 1-(5-Phospho-D-ribosyl)-ATP. 1-(5-Phospho-D-ribosyl)-ATP + Diphosphate <=> ATP + 5-Phospho-alpha-D-ribose 1-diphosphate (R01071, EC 2.4.2.17). Catalysed by ATP phosphoribosyltransferase: hisG (R615_02180); ATP phosphoribosyltransferase regulatory subunit: R615_02520.
Step 2: 1-(5-Phospho-D-ribosyl)-ATP <=> Phosphoribosyl-AMP. 1-(5-Phospho-D-ribosyl)-ATP + H2O <=> Phosphoribosyl-AMP + Diphosphate (R04035, EC 3.6.1.31). Catalysed by phosphoribosyl-ATP pyrophosphohydrolase: R615_01060.
Step 3: Phosphoribosyl-AMP <=> 5-(5-Phospho-D-ribosylaminoformimino)-1-(5-phosphoribosyl)-imidazole-4-carboxamide. Phosphoribosyl-AMP + H2O <=> 5-(5-Phospho-D-ribosylaminoformimino)-1-(5-phosphoribosyl)-imidazole-4-carboxamide (R04037, EC 3.5.4.19). Catalysed by phosphoribosyl-AMP cyclohydrolase: hisI (R615_01065).
Step 4: 5-(5-Phospho-D-ribosylaminoformimino)-1-(5-phosphoribosyl)-imidazole-4-carboxamide <=> N-(5'-Phospho-D-1'-ribulosylformimino)-5-amino-1-(5''-phospho-D-ribosyl)-4-imidazolecarboxamide (R04640, EC 5.3.1.16). Catalysed by phosphoribosylformimino-5-aminoimidazole carboxamide ribotide isomerase: R615_01630.
Step 5: N-(5'-Phospho-D-1'-ribulosylformimino)-5-amino-1-(5''-phospho-D-ribosyl)-4-imidazolecarboxamide <=> D-erythro-1-(Imidazol-4-yl)glycerol 3-phosphate. N-(5'-Phospho-D-1'-ribulosylformimino)-5-amino-1-(5''-phospho-D-ribosyl)-4-imidazolecarboxamide + L-Glutamine <=> D-erythro-1-(Imidazol-4-yl)glycerol 3-phosphate + 1-(5'-Phosphoribosyl)-5-amino-4-imidazolecarboxamide + L-Glutamate (R04558, EC 4.3.2.10). Catalysed by imidazole glycerol-phosphate synthase subunit HisF: R615_01635; imidazole glycerol-phosphate synthase subunit HisH: hisH (R615_01625).
Step 6: D-erythro-1-(Imidazol-4-yl)glycerol 3-phosphate <=> 3-(Imidazol-4-yl)-2-oxopropyl phosphate. D-erythro-1-(Imidazol-4-yl)glycerol 3-phosphate <=> 3-(Imidazol-4-yl)-2-oxopropyl phosphate + H2O (R03457, EC 4.2.1.19). Catalysed by imidazoleglycerol-phosphate dehydratase: R615_01620.
Step 7: 3-(Imidazol-4-yl)-2-oxopropyl phosphate <=> L-Histidinol phosphate. L-Histidinol phosphate + 2-Oxoglutarate <=> 3-(Imidazol-4-yl)-2-oxopropyl phosphate + L-Glutamate (R03243, EC 2.6.1.9). Catalysed by histidinol-phosphate aminotransferase: R615_02190, R615_06240.
Step 8: L-Histidinol phosphate <=> L-Histidinol. Reaction R03013. No gene is listed for this step.
Step 9: L-Histidinol <=> L-Histidinal. L-Histidinol + NAD+ <=> L-Histidinal + NADH + H+ (R03012, EC 1.1.1.23). Catalysed by histidinol dehydrogenase: R615_02185.
Step 10: L-Histidinal <=> L-Histidine. L-Histidinal + H2O + NAD+ <=> L-Histidine + NADH + H+ (R01163, EC 1.1.1.23). Catalysed by histidinol dehydrogenase: R615_02185.

Siroheme biosynthesis, glutamyl-tRNA => siroheme (module M00846, complete in this genome):
Step 1: L-Glutamyl-tRNA(Glu) <=> (S)-4-Amino-5-oxopentanoate. Reaction R04109 (R615_13240), as in step 2 of module M00121.
Step 2: (S)-4-Amino-5-oxopentanoate <=> 5-Aminolevulinate. Reaction R02272 (R615_01435), as in step 3 of module M00121.
Step 3: 5-Aminolevulinate <=> Porphobilinogen. Reaction R00036 (R615_16650), as in step 4 of module M00121.
Step 4: Porphobilinogen <=> Hydroxymethylbilane. Reaction R00084 (R615_17205), as in step 5 of module M00121.
Step 5: Hydroxymethylbilane <=> Uroporphyrinogen III. Reaction R03165 (R615_17200), as in step 6 of module M00121.
Step 6: Uroporphyrinogen III <=> Precorrin 2. 2 S-Adenosyl-L-methionine + Uroporphyrinogen III <=> 2 S-Adenosyl-L-homocysteine + Precorrin 2 (R03194, EC 2.1.1.107). Catalysed by uroporphyrin-III C-methyltransferase / precorrin-2 dehydrogenase / sirohydrochlorin ferrochelatase: R615_08685; uroporphyrin-III C-methyltransferase: R615_10260; uroporphyrin-III C-methyltransferase: R615_17195.
Step 7: Precorrin 2 <=> Sirohydrochlorin. Precorrin 2 + NAD+ <=> Sirohydrochlorin + NADH + H+ (R03947, EC 1.3.1.76). Catalysed by uroporphyrin-III C-methyltransferase / precorrin-2 dehydrogenase / sirohydrochlorin ferrochelatase: R615_08685.
Step 8: Sirohydrochlorin <=> Siroheme. Siroheme + 2 H+ <=> Fe2+ + Sirohydrochlorin (R02864, EC 4.99.1.4). Catalysed by uroporphyrin-III C-methyltransferase / precorrin-2 dehydrogenase / sirohydrochlorin ferrochelatase: R615_08685.

Shikimate pathway, phosphoenolpyruvate + erythrose-4P => chorismate (module M00022, complete in this genome):
Step 1: Phosphoenolpyruvate + D-Erythrose 4-phosphate <=> 2-Dehydro-3-deoxy-D-arabino-heptonate 7-phosphate. Phosphoenolpyruvate + D-Erythrose 4-phosphate + H2O <=> 2-Dehydro-3-deoxy-D-arabino-heptonate 7-phosphate + Orthophosphate (R01826, EC 2.5.1.54). Catalysed by 3-deoxy-7-phosphoheptulonate synthase: R615_09470.
Step 2: 2-Dehydro-3-deoxy-D-arabino-heptonate 7-phosphate <=> 3-Dehydroquinate. 2-Dehydro-3-deoxy-D-arabino-heptonate 7-phosphate <=> 3-Dehydroquinate + Orthophosphate (R03083, EC 4.2.3.4). Catalysed by 3-dehydroquinate synthase: R615_15235.
Step 3: 3-Dehydroquinate <=> 3-Dehydroshikimate. 3-Dehydroquinate <=> 3-Dehydroshikimate + H2O (R03084, EC 4.2.1.10). Catalysed by 3-dehydroquinate dehydratase II: R615_03445.
Step 4: 3-Dehydroshikimate <=> Shikimate. Shikimate + NADP+ <=> 3-Dehydroshikimate + NADPH + H+ (R02413, EC 1.1.1.25). Catalysed by shikimate dehydrogenase: aroE (R615_00575).
Step 5: Shikimate <=> Shikimate 3-phosphate. ATP + Shikimate <=> ADP + Shikimate 3-phosphate (R02412, EC 2.7.1.71). Catalysed by shikimate kinase: aroK (R615_15240).
Step 6: Shikimate 3-phosphate <=> 5-O-(1-Carboxyvinyl)-3-phosphoshikimate. Phosphoenolpyruvate + Shikimate 3-phosphate <=> Orthophosphate + 5-O-(1-Carboxyvinyl)-3-phosphoshikimate (R03460, EC 2.5.1.19). Catalysed by cyclohexadieny/prephenate dehydrogenase / 3-phosphoshikimate 1-carboxyvinyltransferase: R615_06245.
Step 7: 5-O-(1-Carboxyvinyl)-3-phosphoshikimate <=> Chorismate. 5-O-(1-Carboxyvinyl)-3-phosphoshikimate <=> Chorismate + Orthophosphate (R01714, EC 4.2.3.5). Catalysed by chorismate synthase: R615_06090.

Tryptophan biosynthesis, chorismate => tryptophan (module M00023, complete in this genome):
Step 1: Chorismate <=> Anthranilate. Chorismate + Ammonia <=> Anthranilate + Pyruvate + H2O (R00985, EC 4.1.3.27). Catalysed by anthranilate synthase component I: R615_14165; anthranilate synthase component II: R615_14160. Alternatively: Chorismate + L-Glutamine <=> Anthranilate + Pyruvate + L-Glutamate (R00986, EC 4.1.3.27). Catalysed by anthranilate synthase component I: R615_14165; anthranilate synthase component II: R615_14160.
Step 2: Anthranilate <=> N-(5-Phospho-D-ribosyl)anthranilate. N-(5-Phospho-D-ribosyl)anthranilate + Diphosphate <=> Anthranilate + 5-Phospho-alpha-D-ribose 1-diphosphate (R01073, EC 2.4.2.18). Catalysed by anthranilate phosphoribosyltransferase: trpD (R615_14155).
Step 3: N-(5-Phospho-D-ribosyl)anthranilate <=> 1-(2-Carboxyphenylamino)-1-deoxy-D-ribulose 5-phosphate (R03509, EC 5.3.1.24). Catalysed by phosphoribosylanthranilate isomerase: R615_09840.
Step 4: 1-(2-Carboxyphenylamino)-1-deoxy-D-ribulose 5-phosphate <=> Indoleglycerol phosphate. 1-(2-Carboxyphenylamino)-1-deoxy-D-ribulose 5-phosphate <=> Indoleglycerol phosphate + CO2 + H2O (R03508, EC 4.1.1.48). Catalysed by indole-3-glycerol phosphate synthase: trpC (R615_14150).
Step 5: Indoleglycerol phosphate <=> L-Tryptophan. L-Serine + Indoleglycerol phosphate <=> L-Tryptophan + D-Glyceraldehyde 3-phosphate + H2O (R02722, EC 4.2.1.20). Catalysed by tryptophan synthase alpha chain: trpA (R615_09830); tryptophan synthase beta chain: R615_09835.

Threonine biosynthesis, aspartate => homoserine => threonine (module M00018, complete in this genome):
Step 1: L-Aspartate <=> 4-Phospho-L-aspartate. ATP + L-Aspartate <=> ADP + 4-Phospho-L-aspartate (R00480, EC 2.7.2.4). Catalysed by aspartate kinase: R615_14635, R615_16555.
Step 2: 4-Phospho-L-aspartate <=> L-Aspartate 4-semialdehyde. L-Aspartate 4-semialdehyde + Orthophosphate + NADP+ <=> 4-Phospho-L-aspartate + NADPH + H+ (R02291, EC 1.2.1.11). Catalysed by aspartate-semialdehyde dehydrogenase: R615_09865.
Step 3: L-Aspartate 4-semialdehyde <=> L-Homoserine. L-Homoserine + NAD+ <=> L-Aspartate 4-semialdehyde + NADH + H+ (R01773, EC 1.1.1.3). Catalysed by homoserine dehydrogenase: R615_05665. Alternatively: L-Homoserine + NADP+ <=> L-Aspartate 4-semialdehyde + NADPH + H+ (R01775, EC 1.1.1.3). Catalysed by homoserine dehydrogenase: R615_05665.
Step 4: L-Homoserine <=> O-Phospho-L-homoserine. ATP + L-Homoserine <=> ADP + O-Phospho-L-homoserine (R01771, EC 2.7.1.39). Catalysed by phosphoserine / homoserine phosphotransferase: thrH (R615_09445); homoserine kinase type II: R615_00410.
Step 5: O-Phospho-L-homoserine <=> L-Threonine. O-Phospho-L-homoserine + H2O <=> L-Threonine + Orthophosphate (R01466, EC 4.2.3.1). Catalysed by threonine synthase: R615_12470.

Pantothenate biosynthesis, valine/L-aspartate => pantothenate (module M00119, complete in this genome):
Step 1: L-Valine <=> 3-Methyl-2-oxobutanoic acid. Reaction R01214 (R615_01380), as in step 5 of module M00019.
Step 2: 3-Methyl-2-oxobutanoic acid <=> 2-Dehydropantoate. 5,10-Methylenetetrahydrofolate + 3-Methyl-2-oxobutanoic acid + H2O <=> Tetrahydrofolate + 2-Dehydropantoate (R01226, EC 2.1.2.11). Catalysed by 3-methyl-2-oxobutanoate hydroxymethyltransferase: R615_02610.
Step 3: 2-Dehydropantoate <=> (R)-Pantoate. (R)-Pantoate + NADP+ <=> 2-Dehydropantoate + NADPH + H+ (R02472, EC 1.1.1.169). Catalysed by 2-dehydropantoate 2-reductase: R615_03550, R615_14575.
Step 4: New starting compound: L-Aspartate <=> beta-Alanine. L-Aspartate <=> beta-Alanine + CO2 (R00489, EC 4.1.1.11). Catalysed by aspartate 1-decarboxylase: R615_02600.
Step 5: (R)-Pantoate + beta-Alanine <=> Pantothenate. ATP + (R)-Pantoate + beta-Alanine <=> AMP + Diphosphate + Pantothenate (R02473, EC 6.3.2.1). Catalysed by pantoate--beta-alanine ligase: panC (R615_02605).

Leucine biosynthesis, 2-oxoisovalerate => 2-oxoisocaproate (module M00432, complete in this genome):
Step 1: 3-Methyl-2-oxobutanoic acid + Acetyl-CoA <=> alpha-Isopropylmalate. alpha-Isopropylmalate + CoA <=> Acetyl-CoA + 3-Methyl-2-oxobutanoic acid + H2O (R01213, EC 2.3.3.13). Catalysed by 2-isopropylmalate synthase: R615_01525, R615_04365.
Step 2: alpha-Isopropylmalate <=> (2R,3S)-3-Isopropylmalate. alpha-Isopropylmalate <=> 2-Isopropylmaleate + H2O (R03968, EC 4.2.1.33). Catalysed by 3-isopropylmalate/(R)-2-methylmalate dehydratase large subunit: R615_09880; 3-isopropylmalate/(R)-2-methylmalate dehydratase small subunit: R615_09875. Then: (2R,3S)-3-Isopropylmalate <=> 2-Isopropylmaleate + H2O (R04001, EC 4.2.1.33). Catalysed by 3-isopropylmalate/(R)-2-methylmalate dehydratase large subunit: R615_09880; 3-isopropylmalate/(R)-2-methylmalate dehydratase small subunit: R615_09875.
Step 3: (2R,3S)-3-Isopropylmalate => 4-Methyl-2-oxopentanoate. (2R,3S)-3-Isopropylmalate + NAD+ <=> (2S)-2-Isopropyl-3-oxosuccinate + NADH + H+ (R04426, EC 1.1.1.85). Catalysed by 3-isopropylmalate dehydrogenase: R615_09870. Then: 4-Methyl-2-oxopentanoate + CO2 <=> (2S)-2-Isopropyl-3-oxosuccinate (R01652). Non-enzymatic.

dTDP-L-Rha biosynthesis, Glc-1P => dTDP-L-Rha (module M00793, complete in this genome):
Step 1: D-Glucose 1-phosphate <=> dTDP-glucose. dTTP + D-Glucose 1-phosphate <=> Diphosphate + dTDP-glucose (R02328, EC 2.7.7.24). Catalysed by glucose-1-phosphate thymidylyltransferase: R615_04975, R615_06335.
Step 2: dTDP-glucose <=> dTDP-4-oxo-6-deoxy-D-glucose. dTDP-glucose <=> dTDP-4-oxo-6-deoxy-D-glucose + H2O (R06513, EC 4.2.1.46). Catalysed by dTDP-glucose 4,6-dehydratase: R615_04970, R615_06330.
Step 3: dTDP-4-oxo-6-deoxy-D-glucose <=> dTDP-4-dehydro-beta-L-rhamnose (R06514, EC 5.1.3.13). Catalysed by dTDP-4-dehydrorhamnose 3,5-epimerase: R615_04980.
Step 4: dTDP-4-dehydro-beta-L-rhamnose <=> dTDP-L-rhamnose. dTDP-L-rhamnose + NADP+ <=> dTDP-4-dehydro-beta-L-rhamnose + NADPH + H+ (R02777, EC 1.1.1.133). Catalysed by dTDP-4-dehydrorhamnose reductase: R615_04985, R615_14030.

Cysteine biosynthesis, serine => cysteine (module M00021, complete in this genome):
Step 1: L-Serine <=> O-Acetyl-L-serine. L-Serine + Acetyl-CoA <=> O-Acetyl-L-serine + CoA (R00586, EC 2.3.1.30). Catalysed by serine O-acetyltransferase: R615_06600, R615_06640, R615_12660.
Step 2: O-Acetyl-L-serine + Hydrogen sulfide <=> L-Cysteine. O-Acetyl-L-serine + Hydrogen sulfide <=> L-Cysteine + Acetate (R00897, EC 2.5.1.47). Catalysed by cysteine synthase: R615_12165.

Ubiquinone biosynthesis, prokaryotes, chorismate (+ polyprenyl-PP) => ubiquinol (module M00117, partly present):
Step 1: Chorismate <=> 4-Hydroxybenzoate. Reaction R01302. No gene is listed for this step.
Step 2: 4-Hydroxybenzoate + all-trans-Polyprenyl diphosphate <=> 4-Hydroxy-3-polyprenylbenzoate. all-trans-Polyprenyl diphosphate + 4-Hydroxybenzoate <=> 4-Hydroxy-3-polyprenylbenzoate + Diphosphate (R05000, EC 2.5.1.39). Catalysed by 4-hydroxybenzoate polyprenyltransferase: ubiA (R615_00805).
Step 3: 4-Hydroxy-3-polyprenylbenzoate <=> 2-Polyprenylphenol. 2-Polyprenylphenol + CO2 <=> 4-Hydroxy-3-polyprenylbenzoate (R04985, EC 4.1.1.98). Catalysed by 4-hydroxy-3-polyprenylbenzoate decarboxylase: R615_17160; flavin prenyltransferase: R615_14070.
Step 4: 2-Polyprenylphenol <=> 2-Polyprenyl-6-hydroxyphenol. 2-Polyprenylphenol + NADPH + H+ + Oxygen <=> 2-Polyprenyl-6-hydroxyphenol + NADP+ + H2O (R08768, EC 1.14.13.240). Catalysed by 2-polyprenylphenol 6-hydroxylase: R615_16885.
Step 5: 2-Polyprenyl-6-hydroxyphenol <=> 2-Polyprenyl-6-methoxyphenol. 2-Polyprenyl-6-hydroxyphenol + S-Adenosyl-L-methionine <=> 2-Polyprenyl-6-methoxyphenol + S-Adenosyl-L-homocysteine (R08769, EC 2.1.1.222). Catalysed by 2-polyprenyl-6-hydroxyphenyl methylase / 3-demethylubiquinone-9 3-methyltransferase: R615_06210.
Step 6: 2-Polyprenyl-6-methoxyphenol <=> 2-Methoxy-6-all-trans-polyprenyl-1,4-benzoquinol. 2-Polyprenyl-6-methoxyphenol + Oxygen <=> 2-Methoxy-6-all-trans-polyprenyl-1,4-benzoquinol + H2O (R12658, EC 1.14.13.-). Catalysed by 2-octaprenyl-6-methoxyphenol hydroxylase: R615_16890.
Step 7: 2-Methoxy-6-all-trans-polyprenyl-1,4-benzoquinol <=> 5-Methoxy-2-methyl-3-(all-trans-polyprenyl)benzene-1,4-diol. S-Adenosyl-L-methionine + 2-Methoxy-6-all-trans-polyprenyl-1,4-benzoquinol <=> S-Adenosyl-L-homocysteine + 5-Methoxy-2-methyl-3-(all-trans-polyprenyl)benzene-1,4-diol (R09737, EC 2.1.1.201). Catalysed by demethylmenaquinone methyltransferase / 2-methoxy-6-polyprenyl-1,4-benzoquinol methylase: ubiE (R615_01080).
Step 8: 5-Methoxy-2-methyl-3-(all-trans-polyprenyl)benzene-1,4-diol <=> 3-Demethylubiquinol. 5-Methoxy-2-methyl-3-(all-trans-polyprenyl)benzene-1,4-diol + Reduced acceptor + Oxygen <=> 3-Demethylubiquinol + Acceptor + H2O (R12067, EC 1.14.99.60). Catalysed by 3-demethoxyubiquinol 3-hydroxylase: R615_03400.
Step 9: 3-Demethylubiquinol <=> Ubiquinol. S-Adenosyl-L-methionine + 3-Demethylubiquinol <=> S-Adenosyl-L-homocysteine + Ubiquinol (R12657, EC 2.1.1.64). Catalysed by 2-polyprenyl-6-hydroxyphenyl methylase / 3-demethylubiquinone-9 3-methyltransferase: R615_06210.

C5 isoprenoid biosynthesis, non-mevalonate pathway (module M00096, partly present):
Step 1: D-Glyceraldehyde 3-phosphate + Pyruvate <=> 1-Deoxy-D-xylulose 5-phosphate. Pyruvate + D-Glyceraldehyde 3-phosphate <=> 1-Deoxy-D-xylulose 5-phosphate + CO2 (R05636, EC 2.2.1.7). Catalysed by 1-deoxy-D-xylulose-5-phosphate synthase: R615_15135.
Step 2: 1-Deoxy-D-xylulose 5-phosphate <=> 2-C-Methyl-D-erythritol 4-phosphate. 2-C-Methyl-D-erythritol 4-phosphate + NADP+ <=> 1-Deoxy-D-xylulose 5-phosphate + NADPH + H+ (R05688, EC 1.1.1.267). Catalysed by 1-deoxy-D-xylulose-5-phosphate reductoisomerase: R615_05490.
Step 3: 2-C-Methyl-D-erythritol 4-phosphate <=> 4-(Cytidine 5'-diphospho)-2-C-methyl-D-erythritol. 2-C-Methyl-D-erythritol 4-phosphate + CTP <=> 4-(Cytidine 5'-diphospho)-2-C-methyl-D-erythritol + Diphosphate (R05633, EC 2.7.7.60). Catalysed by 2-C-methyl-D-erythritol 4-phosphate cytidylyltransferase: ispD (R615_02290).
Step 4: 4-(Cytidine 5'-diphospho)-2-C-methyl-D-erythritol <=> 2-Phospho-4-(cytidine 5'-diphospho)-2-C-methyl-D-erythritol. 4-(Cytidine 5'-diphospho)-2-C-methyl-D-erythritol + ATP <=> 2-Phospho-4-(cytidine 5'-diphospho)-2-C-methyl-D-erythritol + ADP (R05634, EC 2.7.1.148). Catalysed by 4-diphosphocytidyl-2-C-methyl-D-erythritol kinase: ipk (R615_13255).
Step 5: 2-Phospho-4-(cytidine 5'-diphospho)-2-C-methyl-D-erythritol <=> 2-C-Methyl-D-erythritol 2,4-cyclodiphosphate. 2-Phospho-4-(cytidine 5'-diphospho)-2-C-methyl-D-erythritol <=> 2-C-Methyl-D-erythritol 2,4-cyclodiphosphate + CMP (R05637, EC 4.6.1.12). Catalysed by 2-C-methyl-D-erythritol 2,4-cyclodiphosphate synthase: ispF (R615_02295).
Step 6: 2-C-Methyl-D-erythritol 2,4-cyclodiphosphate <=> 1-Hydroxy-2-methyl-2-butenyl 4-diphosphate. 2-C-Methyl-D-erythritol 2,4-cyclodiphosphate + 2 Reduced ferredoxin <=> 1-Hydroxy-2-methyl-2-butenyl 4-diphosphate + H2O + 2 Oxidized ferredoxin (R08689, EC 1.17.7.1). Catalysed by (E)-4-hydroxy-3-methylbut-2-enyl-diphosphate synthase: R615_12630. Alternatively: 1-Hydroxy-2-methyl-2-butenyl 4-diphosphate + H2O + Oxidized flavodoxin <=> 2-C-Methyl-D-erythritol 2,4-cyclodiphosphate + Reduced flavodoxin (R10859, EC 1.17.7.3). Catalysed by (E)-4-hydroxy-3-methylbut-2-enyl-diphosphate synthase: R615_12630.
Step 7: 1-Hydroxy-2-methyl-2-butenyl 4-diphosphate <=> Isopentenyl diphosphate. 1-Hydroxy-2-methyl-2-butenyl 4-diphosphate + 2 Reduced ferredoxin + 2 H+ <=> Isopentenyl diphosphate + 2 Oxidized ferredoxin + H2O (R05884, EC 1.17.7.4). Catalysed by 4-hydroxy-3-methylbut-2-en-1-yl diphosphate reductase: R615_03305.
Step 8: Isopentenyl diphosphate <=> Dimethylallyl diphosphate. Reaction R01123. No gene is listed for this step.

Lysine biosynthesis, DAP aminotransferase pathway, aspartate => lysine (module M00527, partly present):
Step 1: L-Aspartate <=> 4-Phospho-L-aspartate. Reaction R00480 (R615_14635, R615_16555), as in step 1 of module M00018.
Step 2: 4-Phospho-L-aspartate <=> L-Aspartate 4-semialdehyde. Reaction R02291 (R615_09865), as in step 2 of module M00018.
Step 3: L-Aspartate 4-semialdehyde <=> (2S,4S)-4-Hydroxy-2,3,4,5-tetrahydrodipicolinate. L-Aspartate 4-semialdehyde + Pyruvate <=> (2S,4S)-4-Hydroxy-2,3,4,5-tetrahydrodipicolinate + H2O (R10147, EC 4.3.3.7). Catalysed by 4-hydroxy-tetrahydrodipicolinate synthase: R615_07020.
Step 4: (2S,4S)-4-Hydroxy-2,3,4,5-tetrahydrodipicolinate <=> 2,3,4,5-Tetrahydrodipicolinate. 2,3,4,5-Tetrahydrodipicolinate + NAD+ + H2O <=> (2S,4S)-4-Hydroxy-2,3,4,5-tetrahydrodipicolinate + NADH + H+ (R04198, EC 1.17.1.8). Catalysed by 4-hydroxy-tetrahydrodipicolinate reductase: R615_03950. Alternatively: 2,3,4,5-Tetrahydrodipicolinate + NADP+ + H2O <=> (2S,4S)-4-Hydroxy-2,3,4,5-tetrahydrodipicolinate + NADPH + H+ (R04199, EC 1.17.1.8). Catalysed by 4-hydroxy-tetrahydrodipicolinate reductase: R615_03950.
Step 5: 2,3,4,5-Tetrahydrodipicolinate <=> LL-2,6-Diaminoheptanedioate. Reaction R07613. No gene is listed for this step.
Step 6: LL-2,6-Diaminoheptanedioate <=> meso-2,6-Diaminoheptanedioate (R02735, EC 5.1.1.7). Catalysed by diaminopimelate epimerase: dapF (R615_01185).
Step 7: meso-2,6-Diaminoheptanedioate <=> L-Lysine. meso-2,6-Diaminoheptanedioate <=> L-Lysine + CO2 (R00451, EC 4.1.1.20). Catalysed by diaminopimelate decarboxylase: R615_01190.

Glyoxylate cycle (module M00012, partly present):
Step 1: Acetyl-CoA + Oxaloacetate <=> Citrate. Citrate + CoA <=> Acetyl-CoA + H2O + Oxaloacetate (R00351, EC 2.3.3.1, 2.3.3.5). Catalysed by citrate synthase: gltA (R615_10025); 2-methylcitrate synthase: R615_09365.
Step 2: Citrate <=> cis-Aconitate. Citrate <=> cis-Aconitate + H2O (R01325, EC 4.2.1.3). Catalysed by aconitate hydratase: acnA (R615_07925), R615_09045; aconitate hydratase 2 / 2-methylisocitrate dehydratase: R615_07965.
Step 3: cis-Aconitate <=> Isocitrate. Isocitrate <=> cis-Aconitate + H2O (R01900, EC 4.2.1.3). Catalysed by aconitate hydratase: acnA, R615_09045; aconitate hydratase 2 / 2-methylisocitrate dehydratase: R615_07965.
Step 4: Isocitrate <=> Glyoxylate. Isocitrate <=> Succinate + Glyoxylate (R00479, EC 4.1.3.1). Catalysed by isocitrate/methylisocitrate lyase: R615_05570.
Step 5: Acetyl-CoA + Glyoxylate <=> (S)-Malate. (S)-Malate + CoA <=> Acetyl-CoA + H2O + Glyoxylate (R00472, EC 2.3.3.9). Catalysed by malate synthase: R615_08165.
Step 6: (S)-Malate <=> Oxaloacetate. Reaction R00342. No gene is listed for this step.

Ornithine-ammonia cycle (module M00978, partly present):
Step 1: Ammonia <=> L-Glutamine. ATP + L-Glutamate + Ammonia <=> ADP + Orthophosphate + L-Glutamine (R00253, EC 6.3.1.2). Catalysed by glutamine synthetase: R615_05635, R615_10150, glnA (R615_16940).
Step 2: L-Glutamine <=> Carbamoyl phosphate. 2 ATP + L-Glutamine + HCO3- + H2O <=> 2 ADP + Orthophosphate + L-Glutamate + Carbamoyl phosphate (R00575, EC 6.3.5.5). Catalysed by carbamoyl-phosphate synthase large subunit: carB (R615_03970); carbamoyl-phosphate synthase small subunit: R615_03965.
Step 3: Carbamoyl phosphate <=> L-Citrulline. Carbamoyl phosphate + L-Ornithine <=> Orthophosphate + L-Citrulline (R01398, EC 2.1.3.3). Catalysed by ornithine carbamoyltransferase: R615_05370.
Step 4: L-Citrulline <=> N-(L-Arginino)succinate. ATP + L-Citrulline + L-Aspartate <=> AMP + Diphosphate + N-(L-Arginino)succinate (R01954, EC 6.3.4.5). Catalysed by argininosuccinate synthase: R615_05725.
Step 5: N-(L-Arginino)succinate <=> L-Arginine. N-(L-Arginino)succinate <=> Fumarate + L-Arginine (R01086, EC 4.3.2.1). Catalysed by argininosuccinate lyase: R615_17220.
Step 6: L-Arginine <=> CO2 + Ammonia. Reaction R13308. No gene is listed for this step.

C10-C20 isoprenoid biosynthesis, bacteria (module M00364, partly present):
Step 1: Dimethylallyl diphosphate + Isopentenyl diphosphate <=> Geranyl diphosphate. Dimethylallyl diphosphate + Isopentenyl diphosphate <=> Diphosphate + Geranyl diphosphate (R01658, EC 2.5.1.1). Catalysed by geranylgeranyl diphosphate synthase, type II: R615_15140.
Step 2: Geranyl diphosphate + Isopentenyl diphosphate <=> trans,trans-Farnesyl diphosphate. Geranyl diphosphate + Isopentenyl diphosphate <=> Diphosphate + trans,trans-Farnesyl diphosphate (R02003, EC 2.5.1.10). Catalysed by geranylgeranyl diphosphate synthase, type II: R615_15140.
Step 3: trans,trans-Farnesyl diphosphate + Isopentenyl diphosphate <=> Geranylgeranyl diphosphate. trans,trans-Farnesyl diphosphate + Isopentenyl diphosphate <=> Diphosphate + Geranylgeranyl diphosphate (R02061, EC 2.5.1.29). Catalysed by geranylgeranyl diphosphate synthase, type II: R615_15140.

Tyrosine biosynthesis, chorismate => arogenate => tyrosine (module M00040, partly present):
Step 1: Chorismate <=> Prephenate (R01715, EC 5.4.99.5). Catalysed by chorismate mutase / prephenate dehydratase: R615_06235.
Step 2: Prephenate <=> L-Arogenate. Reaction R01731. No gene is listed for this step.
Step 3: L-Arogenate <=> L-Tyrosine. L-Arogenate + NAD+ <=> L-Tyrosine + CO2 + NADH + H+ (R00732, EC 1.3.1.43). Catalysed by cyclohexadieny/prephenate dehydrogenase / 3-phosphoshikimate 1-carboxyvinyltransferase: R615_06245.

Further reactions:
  7,9,12-Octaketide intermediate 3 <=> Octaketide bicyclic intermediate. 7,9,12-Octaketide intermediate 3 <=> Octaketide bicyclic intermediate + H2O (R09305, EC 4.-.-.-). Catalysed by cyclase: R615_04635.
  3-Oxo-OPC8-CoA <=> OPC6-CoA. OPC6-CoA + Acetyl-CoA <=> CoA + 3-Oxo-OPC8-CoA (R07891, EC 2.3.1.16). Catalysed by acetyl-CoA acyltransferase: fadA (R615_11670).
  3-Oxo-OPC6-CoA <=> OPC4-CoA. OPC4-CoA + Acetyl-CoA <=> CoA + 3-Oxo-OPC6-CoA (R07895, EC 2.3.1.16). Catalysed by acetyl-CoA acyltransferase: fadA.
  3-Oxo-OPC4-CoA <=> (+)-7-Isojasmonic acid CoA. (+)-7-Isojasmonic acid CoA + Acetyl-CoA <=> CoA + 3-Oxo-OPC4-CoA (R07899, EC 2.3.1.16). Catalysed by acetyl-CoA acyltransferase: fadA.
  Acetyl-CoA <=> Acetoacetyl-CoA. 2 Acetyl-CoA <=> CoA + Acetoacetyl-CoA (R00238, EC 2.3.1.16, 2.3.1.9). Catalysed by acetyl-CoA C-acetyltransferase: R615_11265, R615_13830, R615_14245, R615_16580; acetyl-CoA acyltransferase: fadA.
  trans-Anhydromevalonate 5-phosphate <=> Isopentenyl phosphate. trans-Anhydromevalonate 5-phosphate <=> Isopentenyl phosphate + CO2 (R12895, EC 4.1.1.126). Catalysed by flavin prenyltransferase: R615_14070.
  2-Phosphoglycolate <=> Glycolate. 2-Phosphoglycolate + H2O <=> Glycolate + Orthophosphate (R01334, EC 3.1.3.18). Catalysed by phosphoglycolate phosphatase: R615_04140, R615_09335, R615_14955.
  Glycine <=> L-Serine. 5,10-Methylenetetrahydrofolate + Glycine + H2O <=> Tetrahydrofolate + L-Serine (R00945, EC 2.1.2.1). Catalysed by glycine hydroxymethyltransferase: R615_14745.
  Hydroxypyruvate <=> D-Glycerate. D-Glycerate + NAD+ <=> Hydroxypyruvate + NADH + H+ (R01388, EC 1.1.1.29). Catalysed by glycerate dehydrogenase: R615_10915.
  D-Glycerate <=> 3-Phospho-D-glycerate. ATP + D-Glycerate <=> ADP + 3-Phospho-D-glycerate (R01514, EC 2.7.1.31). Catalysed by D-glycerate 3-kinase: R615_07125.
  Glycine <=> Ammonia. Glycine + Tetrahydrofolate + NAD+ <=> 5,10-Methylenetetrahydrofolate + Ammonia + CO2 + NADH + H+ (R01221, EC 1.4.1.27). Catalysed by glycine cleavage system P protein (glycine dehydrogenase): R615_13545; dihydrolipoyl dehydrogenase: R615_09990; glycine cleavage system T protein (aminomethyltransferase): gcvT (R615_13535); glycine cleavage system H protein: R615_13540.
  1,4-Dihydroxy-2-naphthoate + all-trans-Polyprenyl diphosphate <=> Demethylmenaquinol. all-trans-Polyprenyl diphosphate + 1,4-Dihydroxy-2-naphthoate <=> Demethylmenaquinol + Diphosphate + CO2 (R10757, EC 2.5.1.74). Catalysed by 1,4-dihydroxy-2-naphthoate polyprenyltransferase: R615_01035.
  Demethylmenaquinol <=> Menaquinol. Demethylmenaquinol + S-Adenosyl-L-methionine <=> Menaquinol + S-Adenosyl-L-homocysteine (R09736, EC 2.1.1.163). Catalysed by demethylmenaquinone methyltransferase / 2-methoxy-6-polyprenyl-1,4-benzoquinol methylase: ubiE.
  D-Mannose 6-phosphate <=> D-Mannose 1-phosphate (R01818, EC 5.4.2.8). Catalysed by phosphomannomutase: R615_04945; phosphomannomutase / phosphoglucomutase: R615_00930.
  D-Mannose 1-phosphate <=> GDP-mannose. GTP + D-Mannose 1-phosphate <=> Diphosphate + GDP-mannose (R00885, EC 2.7.7.13). Catalysed by mannose-1-phosphate guanylyltransferase: cpsB (R615_04940).
  Anthraniloyl-CoA <=> 2-Methylquinolin-4-ol. Anthraniloyl-CoA + 2 Malonyl-CoA <=> 2-Methylquinolin-4-ol + 3 CO2 + 3 CoA (R12049, EC 2.3.1.-). Catalysed by acyl carrier protein: R615_06605, acpP (R615_09300).
  Indoleglycerol phosphate <=> Indole. Indoleglycerol phosphate <=> Indole + D-Glyceraldehyde 3-phosphate (R02340, EC 4.2.1.20). Catalysed by tryptophan synthase alpha chain: trpA; tryptophan synthase beta chain: R615_09835.
  L-Methionine <=> S-Adenosyl-L-methionine. Orthophosphate + Diphosphate + S-Adenosyl-L-methionine <=> ATP + L-Methionine + H2O (R00177, EC 2.5.1.6). Catalysed by S-adenosylmethionine synthetase: R615_01335.
